Heme synthesis in an organism or community that the file does not name
Subsystem of Peptostreptococcaceae_MAG_01_testmultiplegenomes (TheMEMOLab/SalmonMicrobialGenomeAtlas_SMGA), a genome-scale metabolic model of an organism or community that the file does not name. It holds 3 reactions.

reaction | equation | compartment | EC | gene rule | PMID
PPBNGS: Porphobilinogen Synthase | 2 5-Amino-4-oxopentanoate => 2 H2O + H+ + Porphobilinogen | cytosol | 4.2.1.24 | - | -
HMBS: Hydroxymethylbilane Synthase | H2O + 4 Porphobilinogen => Hydroxymethylbilane + 4 Ammonium | cytosol | 2.5.1.61, 4.3.1.8 | - | -
UPP3S: Uroporphyrinogen-Iii Synthase | Hydroxymethylbilane => H2O + Uroporphyrinogen III | cytosol | 4.2.1.75 | - | -